Butirosin and neomycin biosynthesis in Thermomonospora curvata (strain ATCC 19995 / DSM 43183 / JCM 3096 / NCIMB 10081)
Subsystem of Path2Models BMID000000141513, a genome-scale metabolic model of Thermomonospora curvata (strain ATCC 19995 / DSM 43183 / JCM 3096 / NCIMB 10081). It holds 3 reactions and 9 genes.
The model assigns no subsystems; reactions are grouped by the KEGG pathway of their KEGG reaction, so a group may be only a fragment of its pathway. Arrows are two-way because the pipeline did not curate directions.

1. ATP:D-glucose 6-phosphotransferase (MNXR2720_i), EC 2.7.1.1, 2.7.1.2
   H(+) + beta-D-glucose 6-phosphate(2-) + ADP <-> ATP + D-glucopyranose  (intracellular)
   Genes: Tcur_1056 or Tcur_1743 or Tcur_3047
   KEGG R00299

2. FMNH2:NADP+ oxidoreductase (MNXR55424_i), EC 1.5.1.-, 1.5.1.29, 1.5.1.38, 1.5.1.39
   2 H(+) + flavin mononucleotide + NADPH <-> FMNH2 + NADP(+)  (intracellular)
   Genes: Tcur_0471 or MetaCyc_GHHD_480_MONOMER or MetaCyc_GHHD_759_MONOMER or MetaCyc_GHHD_4961_MONOMER
   KEGG R05706

3. FMNH2:NAD+ oxidoreductase (MNXR55427_i), EC 1.5.1.-, 1.5.1.29, 1.5.1.39, 1.5.1.41, 1.5.1.42
   2 H(+) + NADH(2-) + flavin mononucleotide <-> FMNH2 + NAD(+)  (intracellular)
   Genes: Tcur_0471 or MetaCyc_GHHD_3544_MONOMER or MetaCyc_GHHD_4016_MONOMER
   KEGG R05705